AGORA2 Enterococcus faecalis SF5039: Glycerophospholipid metabolism (part 2 of 2)
Organism: Enterococcus faecalis SF5039
156 reactions and 22 genes.

81. isotetradecanoyl-1-acylglycerol-3-phosphate O-acyltransferase (ACOAAGPATI14), EC 2.3.1.51
   1-isotetradecanoyl-sn-glycerol 3-phosphate (12-methyl-tridecanoyl, iso-C14) + fa1coa,Iso-C14:0 CoA Isotetradecanoyl-CoA → Coenzyme A + proton + 1,2-diisotetradecanoyl-sn-glycerol 3-phosphate (12-methyl-tridecanoyl, iso-C14)  (cytosol)
   Genes: WUI_RS04330
   MetaNetX MNXR28673

82. isotetradecanoyl-phosphatidate cytidylyltransferase (DASYNI14), EC 2.7.7.41
   CTP + proton + 1,2-diisotetradecanoyl-sn-glycerol 3-phosphate (12-methyl-tridecanoyl, iso-C14) → CDP-1,2-diisotetradecanoylglycerol (12-methyl-tridecanoyl, iso-C14) + Diphosphate  (cytosol)
   Genes: WUI_RS19145
   MetaNetX MNXR80503

83. isotetradecanoyl-CDPdiacylglycerolsn-glycerol-3-phosphate 3-phosphatidyltransferase (PGSAI14), EC 2.7.8.5
   CDP-1,2-diisotetradecanoylglycerol (12-methyl-tridecanoyl, iso-C14) + Glycerol 3-phosphate → CMP + proton + Phosphatidylglycerophosphate (12-methyltridecanoyl, iso-C14)  (cytosol)
   Genes: WUI_RS06180
   MetaNetX MNXR28718

84. isopentadecanoyl-glycerol-3-phosphate O-acyltransferase (G3PATI15), EC 2.3.1.15
   Glycerol 3-phosphate + proton + fa3coa,Iso-C15:0 CoA Isopentadecanoyl-CoA → 1-isopentadecanoyl-sn-glycerol 3-phosphate (13-methyl-tetradecanoyl, iso-C15) + Coenzyme A  (cytosol)
   Genes: WUI_RS05990 and unknown gene
   MetaNetX MNXR28665

85. isopentadecanoyl-1-acylglycerol-3-phosphate O-acyltransferase (ACOAAGPATI15), EC 2.3.1.51
   1-isopentadecanoyl-sn-glycerol 3-phosphate (13-methyl-tetradecanoyl, iso-C15) + fa3coa,Iso-C15:0 CoA Isopentadecanoyl-CoA → Coenzyme A + proton + 1,2-diisopentadecanoyl-sn-glycerol 3-phosphate (13-methyl-tetradecanoyl, iso-C15)  (cytosol)
   Genes: WUI_RS04330
   MetaNetX MNXR28674

86. isopentadecanoyl-phosphatidate cytidylyltransferase (DASYNI15), EC 2.7.7.41
   CTP + proton + 1,2-diisopentadecanoyl-sn-glycerol 3-phosphate (13-methyl-tetradecanoyl, iso-C15) → CDP-1,2-diisopentadecanoylglycerol (13-methyl-tetradecanoyl, iso-C15) + Diphosphate  (cytosol)
   Genes: WUI_RS19145
   MetaNetX MNXR80504

87. isopentadecanoyl-CDPdiacylglycerolsn-glycerol-3-phosphate 3-phosphatidyltransferase (PGSAI15), EC 2.7.8.5
   CDP-1,2-diisopentadecanoylglycerol (13-methyl-tetradecanoyl, iso-C15) + Glycerol 3-phosphate → CMP + proton + Phosphatidylglycerophosphate (13-methyltetradecanoyl, iso-C15)  (cytosol)
   Genes: WUI_RS06180
   MetaNetX MNXR28719

88. isohexadecanoyl-glycerol-3-phosphate O-acyltransferase (G3PATI16), EC 2.3.1.15
   Glycerol 3-phosphate + proton + fa6coa,Iso-C16:0 CoA Isohexadecanoyl-CoA → 1-isohexadecanoyl-sn-glycerol 3-phosphate (14-methyl-pentadecanoyl, iso-C16) + Coenzyme A  (cytosol)
   Genes: unknown gene and WUI_RS05990
   MetaNetX MNXR28667

89. isohexadecanoyl-1-acylglycerol-3-phosphate O-acyltransferase (ACOAAGPATI16), EC 2.3.1.51
   1-isohexadecanoyl-sn-glycerol 3-phosphate (14-methyl-pentadecanoyl, iso-C16) + fa6coa,Iso-C16:0 CoA Isohexadecanoyl-CoA → Coenzyme A + proton + 1,2-diisohexadecanoyl-sn-glycerol 3-phosphate (14-methyl-pentadecanoyl, iso-C16)  (cytosol)
   Genes: WUI_RS04330
   MetaNetX MNXR28676

90. isohexadecanoyl-phosphatidate cytidylyltransferase (DASYNI16), EC 2.7.7.41
   CTP + proton + 1,2-diisohexadecanoyl-sn-glycerol 3-phosphate (14-methyl-pentadecanoyl, iso-C16) → CDP-1,2-diisohexadecanoylglycerol (14-methyl-pentadecanoyl, iso-C16) + Diphosphate  (cytosol)
   Genes: WUI_RS19145
   MetaNetX MNXR80506

91. isohexadecanoyl-CDPdiacylglycerolsn-glycerol-3-phosphate 3-phosphatidyltransferase (PGSAI16), EC 2.7.8.5
   CDP-1,2-diisohexadecanoylglycerol (14-methyl-pentadecanoyl, iso-C16) + Glycerol 3-phosphate → CMP + proton + Phosphatidylglycerophosphate (14-methylpentadecanoyl, iso-C16)  (cytosol)
   Genes: WUI_RS06180
   MetaNetX MNXR28721

92. isoheptadecanoyl-glycerol-3-phosphate O-acyltransferase (G3PATI17), EC 2.3.1.15
   Glycerol 3-phosphate + fa11coa, Iso-C17:0 CoA Isoheptadecanoyl-CoA → 1-isoheptadecanoyl-sn-glycerol 3-phosphate (15-methyl-hexadecanoyl, iso-C17) + Coenzyme A  (cytosol)
   Genes: unknown gene and WUI_RS05990
   MetaNetX MNXR28662

93. isoheptadecanoyl-1-acylglycerol-3-phosphate O-acyltransferase (ACOAAGPATI17), EC 2.3.1.51
   1-isoheptadecanoyl-sn-glycerol 3-phosphate (15-methyl-hexadecanoyl, iso-C17) + fa11coa, Iso-C17:0 CoA Isoheptadecanoyl-CoA → Coenzyme A + 1,2-diisoheptadecanoyl-sn-glycerol 3-phosphate (15-methyl-hexadecanoyl, iso-C17)  (cytosol)
   Genes: WUI_RS04330
   MetaNetX MNXR28672

94. isoheptadecanoyl-phosphatidate cytidylyltransferase (DASYNI17), EC 2.7.7.41
   CTP + proton + 1,2-diisoheptadecanoyl-sn-glycerol 3-phosphate (15-methyl-hexadecanoyl, iso-C17) → CDP-1,2-diisoheptadecanoylglycerol (15-methyl-hexadecanoyl, iso-C17) + Diphosphate  (cytosol)
   Genes: WUI_RS19145
   MetaNetX MNXR80501

95. isoheptadecanoyl-CDPdiacylglycerolsn-glycerol-3-phosphate 3-phosphatidyltransferase (PGSAI17), EC 2.7.8.5
   CDP-1,2-diisoheptadecanoylglycerol (15-methyl-hexadecanoyl, iso-C17) + Glycerol 3-phosphate → CMP + proton + Phosphatidylglycerophosphate (15-methyl-hexadecanoyl, iso-C17)  (cytosol)
   Genes: WUI_RS06180
   MetaNetX MNXR28716

96. isoheptadecanoyl-Phosphatidylglycerophosphate phosphohydrolase (PGPPI17), EC 3.1.3.27
   Water + Phosphatidylglycerophosphate (15-methyl-hexadecanoyl, iso-C17) → Phosphatidylglycerol (15-methyl-hexadecanoyl, iso-C17) + hydrogenphosphate  (cytosol)
   MetaNetX MNXR28722

97. isoheptadecanoyl-CDPdiacylglycerol-serine O-phosphatidyltransferase (PSSAI17), EC 2.7.8.8
   CDP-1,2-diisoheptadecanoylglycerol (15-methyl-hexadecanoyl, iso-C17) + L-serine → CMP + proton + Phosphatidylserine (15-methyl-hexadecanoyl, iso-C17)  (cytosol)
   MetaNetX MNXR28683

98. isoheptadecanoyl-phosphatidylserine decarboxylase (PSDI17), EC 4.1.1.65
   proton + Phosphatidylserine (15-methyl-hexadecanoyl, iso-C17) → Carbon dioxide + Phosphatidylethanolamine (15-methyl-hexadecanoyl, iso-C17)  (cytosol)
   MetaNetX MNXR28689

99. isoheptadecanoyl-phosphatidic acid phosphatase (PAI17P), EC 3.1.3.4
   Water + 1,2-diisoheptadecanoyl-sn-glycerol 3-phosphate (15-methyl-hexadecanoyl, iso-C17) → 1,2-Diisoheptadecanoyl-sn-glycerol + hydrogenphosphate  (cytosol)
   MetaNetX MNXR28695

100. isoheptadecanoyl-Diacylglycerol kinase (IHDGK), EC 2.7.1.107
   1,2-Diisoheptadecanoyl-sn-glycerol + ATP → ADP + proton + 1,2-diisoheptadecanoyl-sn-glycerol 3-phosphate (15-methyl-hexadecanoyl, iso-C17)  (cytosol)
   Genes: WUI_RS18810
   MetaNetX MNXR28710

101. glycerol-3-phosphate cytidylyltransferase (G3PCT), EC 2.7.7.39
   CTP + Glycerol 3-phosphate + proton → CDPglycerol + Diphosphate  (cytosol)
   Genes: WUI_RS14055
   MetaNetX MNXR99874

102. Glycerol-3-Phosphate Dehydrogenase (NAD) (G3PD1), EC 1.1.1.94
   Glycerol 3-phosphate + Nicotinamide adenine dinucleotide ⇌ Dihydroxyacetone phosphate + proton + Nicotinamide adenine dinucleotide - reduced  (cytosol)
   Genes: WUI_RS16510
   MetaNetX MNXR2438

103. Alkaline Phosphatase (ALKP), EC 3.1.3.1
   Dihydroxyacetone phosphate + Water → glycerone + hydrogenphosphate  (cytosol)
   Genes: WUI_RS05325
   MetaNetX MNXR662

104. glycerol-3-phosphate dehydrogenase (NADP) (G3PD2), EC 1.1.1.94
   Glycerol 3-phosphate + Nicotinamide adenine dinucleotide phosphate → Dihydroxyacetone phosphate + proton + Nicotinamide adenine dinucleotide phosphate - reduced  (cytosol)
   Genes: WUI_RS16510
   Rhea 11099; KEGG R00844; MetaNetX MNXR99877

105. glycerol 3 phosphate oxidase (G3PO), EC 1.1.3.21
   Glycerol 3-phosphate + O2 → Dihydroxyacetone phosphate + Hydrogen peroxide  (cytosol)
   Genes: WUI_RS17235
   MetaNetX MNXR14674

106. Phosphatidylserine syntase (n-C18:0) (PSSA180), EC 2.7.8.8
   CDP-1,2-dioctadecanoylglycerol + L-serine → CMP + proton + phosphatidylserine (dioctadecanoyl, n-C18:0)  (cytosol)
   MetaNetX MNXR69817

107. Phosphatidylserine decarboxylase (n-C18:0) (PSD180), EC 4.1.1.65
   proton + phosphatidylserine (dioctadecanoyl, n-C18:0) → Carbon dioxide + phosphatidylethanolamine (dioctadecanoyl, n-C18:0)  (cytosol)
   MetaNetX MNXR69806

108. apolipoprotein N acyl transferase (APAT), EC 2.3.1.-
   Acetyl-CoA + Water + 2,3,4,5-Tetrahydrodipicolinate ⇌ N Acetyl L 2 amino 6 oxopimelate + Coenzyme A  (cytosol)
   Genes: 1169252.3.1767.peg
   MetaNetX MNXR7835

109. diacylglycerol kinase (n-C12:0) (DAGK120), EC 2.7.1.107
   1,2-Diacyl-sn-glycerol (didodecanoyl, n-C12:0) + ATP → ADP + proton + 1,2-didodecanoyl-sn-glycerol 3-phosphate  (cytosol)
   Genes: WUI_RS18810
   MetaNetX MNXR94179

110. diacylglycerol kinase (n-C14:0) (DAGK140), EC 2.7.1.107
   1,2-Diacyl-sn-glycerol (ditetradecanoyl, n-C14:0) + ATP → ADP + proton + 1,2-ditetradecanoyl-sn-glycerol 3-phosphate  (cytosol)
   Genes: WUI_RS18810
   MetaNetX MNXR94180

111. diacylglycerol kinase (n-C14:1) (DAGK141), EC 2.7.1.107
   1,2-Diacyl-sn-glycerol (ditetradec-7-enoyl, n-C14:1) + ATP → ADP + proton + 1,2-ditetradec-7-enoyl-sn-glycerol 3-phosphate  (cytosol)
   Genes: WUI_RS18810
   MetaNetX MNXR94181

112. diacylglycerol kinase (n-C16:0) (DAGK160), EC 2.7.1.107
   1,2-Diacyl-sn-glycerol (dihexadecanoyl, n-C16:0) + ATP → ADP + proton + 1,2-dihexadecanoyl-sn-glycerol 3-phosphate  (cytosol)
   Genes: WUI_RS18810
   MetaNetX MNXR82117

113. diacylglycerol kinase (n-C16:1) (DAGK161), EC 2.7.1.107
   1,2-Diacyl-sn-glycerol (dihexadec-9-enoyl, n-C16:1) + ATP → ADP + proton + 1,2-dihexadec-9-enoyl-sn-glycerol 3-phosphate  (cytosol)
   Genes: WUI_RS18810
   MetaNetX MNXR94182

114. diacylglycerol kinase (n-C18:1) (DAGK181), EC 2.7.1.107
   1,2-Diacyl-sn-glycerol (dioctadec-11-enoyl, n-C18:1) + ATP → ADP + proton + 1,2-dioctadec-11-enoyl-sn-glycerol 3-phosphate  (cytosol)
   Genes: WUI_RS18810
   MetaNetX MNXR94184

115. Glycerophosphodiester Phosphodiesterase (Glycerophosphocholine) (GPDDA1), EC 3.1.4.2, 3.1.4.46
   sn-Glycero-3-phosphocholine + Water → Choline + Glycerol 3-phosphate + proton  (cytosol)
   Genes: WUI_RS18080 or WUI_RS11800 or WUI_RS17130
   Rhea 16064; KEGG R01030; MetaNetX MNXR100410

116. anteisopentadecanoyl-Diacylglycerol kinase (IAPDGK), EC 2.7.1.107
   1,2-Dianteisopentadecanoyl-sn-glycerol + ATP → ADP + proton + 1,2-dianteisopentadecanoyl-sn-glycerol 3-phosphate (12-methyl-tetradecanoyl, anteiso-C15)  (cytosol)
   Genes: WUI_RS18810
   MetaNetX MNXR28714

117. isohexadecanoyl-Diacylglycerol kinase (IHXDGK), EC 2.7.1.107
   1,2-Diisohexadecanoyl-sn-glycerol + ATP → ADP + proton + 1,2-diisohexadecanoyl-sn-glycerol 3-phosphate (14-methyl-pentadecanoyl, iso-C16)  (cytosol)
   Genes: WUI_RS18810
   MetaNetX MNXR28715

118. isopentadecanoyl-Diacylglycerol kinase (IPDGK), EC 2.7.1.107
   1,2-Diisopentadecanoyl-sn-glycerol + ATP → ADP + proton + 1,2-diisopentadecanoyl-sn-glycerol 3-phosphate (13-methyl-tetradecanoyl, iso-C15)  (cytosol)
   Genes: WUI_RS18810
   MetaNetX MNXR28713

119. isotetradecanoyl-Diacylglycerol kinase (ITDGK), EC 2.7.1.107
   1,2-Diisotetradecanoyl-sn-glycerol + ATP → ADP + proton + 1,2-diisotetradecanoyl-sn-glycerol 3-phosphate (12-methyl-tridecanoyl, iso-C14)  (cytosol)
   Genes: WUI_RS18810
   MetaNetX MNXR28712

120. Lysophospholipase L1 (2-acylglycerophosphoethanolamine, n-C12:0) (LPLIPAL1E120), EC 3.1.1.5
   1-Acyl-sn-glycero-3-phosphoethanolamine (n-C12:0) + Water → laurate + sn-Glycero-3-phosphoethanolamine + proton  (cytosol)
   Genes: WUI_RS05235 or WUI_RS08140
   MetaNetX MNXR94194

121. Glycerophosphodiester phosphodiesterase (Glycerophosphoethanolamine) (GPDDA2), EC 3.1.4.46
   sn-Glycero-3-phosphoethanolamine + Water → Ethanolamine + Glycerol 3-phosphate + proton  (cytosol)
   Genes: WUI_RS17130 or WUI_RS11800 or WUI_RS18080
   MetaNetX MNXR2803

122. Lysophospholipase L1 (2-acylglycerophosphoethanolamine, n-C14:0) (LPLIPAL1E140), EC 3.1.1.5
   1-Acyl-sn-glycero-3-phosphoethanolamine (n-C14:0) + Water → sn-Glycero-3-phosphoethanolamine + proton + tetradecanoate (n-C14:0)  (cytosol)
   Genes: WUI_RS05235 or WUI_RS08140
   MetaNetX MNXR3277

123. Lysophospholipase L1 (2-acylglycerophosphoethanolamine, n-C14:1) (LPLIPAL1E141), EC 3.1.1.5
   1-Acyl-sn-glycero-3-phosphoethanolamine (n-C14:1) + Water → sn-Glycero-3-phosphoethanolamine + proton + tetradecenoate (n-C14:1)  (cytosol)
   Genes: WUI_RS05235 or WUI_RS08140
   MetaNetX MNXR94195

124. Lysophospholipase L1 (2-acylglycerophosphoethanolamine, n-C16:0) (LPLIPAL1E160), EC 3.1.1.5
   1-Acyl-sn-glycero-3-phosphoethanolamine (n-C16:0) + Water → sn-Glycero-3-phosphoethanolamine + proton + Hexadecanoate (n-C16:0)  (cytosol)
   Genes: WUI_RS08140 or WUI_RS05235
   MetaNetX MNXR3279

125. Lysophospholipase L1 (2-acylglycerophosphoethanolamine, n-C16:1) (LPLIPAL1E161), EC 3.1.1.5
   1-Acyl-sn-glycero-3-phosphoethanolamine (n-C16:1) + Water → sn-Glycero-3-phosphoethanolamine + proton + Hexadecenoate (n-C16:1)  (cytosol)
   Genes: WUI_RS05235 or WUI_RS08140
   MetaNetX MNXR94196

126. Lysophospholipase L1 (2-acylglycerophosphoethanolamine, n-C18:0) (LPLIPAL1E180), EC 3.1.1.5
   1-Acyl-sn-glycero-3-phosphoethanolamine (n-C18:0) + Water → sn-Glycero-3-phosphoethanolamine + proton + octadecanoate (n-C18:0)  (cytosol)
   Genes: WUI_RS08140 or WUI_RS05235
   MetaNetX MNXR80382

127. Lysophospholipase L1 (2-acylglycerophosphoethanolamine, n-C18:1) (LPLIPAL1E181), EC 3.1.1.5
   1-Acyl-sn-glycero-3-phosphoethanolamine (n-C18:1) + Water → sn-Glycero-3-phosphoethanolamine + proton + octadecenoate (n-C18:1)  (cytosol)
   Genes: WUI_RS08140 or WUI_RS05235
   MetaNetX MNXR80383

128. Lysophospholipase L1 (2-acylglycerophosphoglycerol, n-C12:0) (LPLIPAL1G120), EC 3.1.1.5
   1-Acyl-sn-glycero-3-phosphoglycerol (n-C12:0) + Water → laurate + Glycerophosphoglycerol + proton  (cytosol)
   Genes: WUI_RS08140 or WUI_RS05235
   MetaNetX MNXR94197

129. Glycerophosphodiester phosphodiesterase (Glycerophosphoglycerol) (GPDDA4), EC 3.1.4.46
   Glycerophosphoglycerol + Water → Glycerol 3-phosphate + Glycerol + proton  (cytosol)
   Genes: WUI_RS11800 or WUI_RS18080 or WUI_RS17130
   MetaNetX MNXR69183

130. Lysophospholipase L1 (2-acylglycerophosphoglycerol, n-C14:0) (LPLIPAL1G140), EC 3.1.1.5
   1-Acyl-sn-glycero-3-phosphoglycerol (n-C14:0) + Water → Glycerophosphoglycerol + proton + tetradecanoate (n-C14:0)  (cytosol)
   Genes: WUI_RS08140 or WUI_RS05235
   MetaNetX MNXR94198

131. Lysophospholipase L1 (2-acylglycerophosphoglycerol, n-C14:1) (LPLIPAL1G141), EC 3.1.1.5
   1-Acyl-sn-glycero-3-phosphoglycerol (n-C14:1) + Water → Glycerophosphoglycerol + proton + tetradecenoate (n-C14:1)  (cytosol)
   Genes: WUI_RS08140 or WUI_RS05235
   MetaNetX MNXR94199

132. Lysophospholipase L1 (2-acylglycerophosphoglycerol, n-C16:0) (LPLIPAL1G160), EC 3.1.1.5
   1-Acyl-sn-glycero-3-phosphoglycerol (n-C16:0) + Water → Glycerophosphoglycerol + proton + Hexadecanoate (n-C16:0)  (cytosol)
   Genes: WUI_RS05235 or WUI_RS08140
   MetaNetX MNXR94200

133. Lysophospholipase L1 (2-acylglycerophosphoglycerol, n-C16:1) (LPLIPAL1G161), EC 3.1.1.5
   1-Acyl-sn-glycero-3-phosphoglycerol (n-C16:1) + Water → Glycerophosphoglycerol + proton + Hexadecenoate (n-C16:1)  (cytosol)
   Genes: WUI_RS05235 or WUI_RS08140
   MetaNetX MNXR94201

134. Lysophospholipase L1 (2-acylglycerophosphoglycerol, n-C18:0) (LPLIPAL1G180), EC 3.1.1.5
   1-Acyl-sn-glycero-3-phosphoglycerol (n-C18:0) + Water → Glycerophosphoglycerol + proton + octadecanoate (n-C18:0)  (cytosol)
   Genes: WUI_RS05235 or WUI_RS08140
   MetaNetX MNXR94202

135. Lysophospholipase L1 (2-acylglycerophosphoglycerol, n-C18:1) (LPLIPAL1G181), EC 3.1.1.5
   1-Acyl-sn-glycero-3-phosphoglycerol (n-C18:1) + Water → Glycerophosphoglycerol + proton + octadecenoate (n-C18:1)  (cytosol)
   Genes: WUI_RS08140 or WUI_RS05235
   MetaNetX MNXR69346

136. Lysophospholipase L2 (2-acylglycerophosphotidate, n-C12:0) (LPLIPAL2A120), EC 3.1.1.5
   2-dodecanoyl-sn-glycerol 3-phosphate + Water → laurate + Glycerol 3-phosphate + 2 proton  (cytosol)
   Genes: WUI_RS08140 or WUI_RS05235
   MetaNetX MNXR69347

137. Lysophospholipase L2 (2-acylglycerophosphotidate, n-C14:0) (LPLIPAL2A140), EC 3.1.1.5
   2-tetradecanoyl-sn-glycerol 3-phosphate + Water → Glycerol 3-phosphate + 2 proton + tetradecanoate (n-C14:0)  (cytosol)
   Genes: WUI_RS08140 or WUI_RS05235
   MetaNetX MNXR69348

138. Lysophospholipase L2 (2-acylglycerophosphotidate, n-C14:1) (LPLIPAL2A141), EC 3.1.1.5
   2-tetradec-7-enoyl-sn-glycerol 3-phosphate + Water → Glycerol 3-phosphate + 2 proton + tetradecenoate (n-C14:1)  (cytosol)
   Genes: WUI_RS05235 or WUI_RS08140
   MetaNetX MNXR69349

139. Lysophospholipase L2 (2-acylglycerophosphotidate, n-C16:0) (LPLIPAL2A160), EC 3.1.1.5
   2-hexadecanoyl-sn-glycerol 3-phosphate + Water → Glycerol 3-phosphate + 2 proton + Hexadecanoate (n-C16:0)  (cytosol)
   Genes: WUI_RS08140 or WUI_RS05235
   MetaNetX MNXR83224

140. Lysophospholipase L2 (2-acylglycerophosphotidate, n-C16:1) (LPLIPAL2A161), EC 3.1.1.5
   2-hexadec-9-enoyl-sn-glycerol 3-phosphate + Water → Glycerol 3-phosphate + 2 proton + Hexadecenoate (n-C16:1)  (cytosol)
   Genes: WUI_RS05235 or WUI_RS08140
   MetaNetX MNXR80385

141. Lysophospholipase L2 (2-acylglycerophosphotidate, n-C18:0) (LPLIPAL2A180), EC 3.1.1.5
   2-octadecanoyl-sn-glycerol 3-phosphate + Water → Glycerol 3-phosphate + 2 proton + octadecanoate (n-C18:0)  (cytosol)
   Genes: WUI_RS05235 or WUI_RS08140
   MetaNetX MNXR83225

142. Lysophospholipase L2 (2-acylglycerophosphotidate, n-C18:1) (LPLIPAL2A181), EC 3.1.1.5
   2-octadec-11-enoyl-sn-glycerol 3-phosphate + Water → Glycerol 3-phosphate + 2 proton + octadecenoate (n-C18:1)  (cytosol)
   Genes: WUI_RS05235 or WUI_RS08140
   MetaNetX MNXR69352

143. Lysophospholipase L2 (2-acylglycerophosphoethanolamine, n-C12:0) (LPLIPAL2E120), EC 3.1.1.5
   2-Acyl-sn-glycero-3-phosphoethanolamine (n-C12:0) + Water → laurate + sn-Glycero-3-phosphoethanolamine + proton  (cytosol)
   Genes: WUI_RS05235 or WUI_RS08140
   MetaNetX MNXR94217

144. Lysophospholipase L2 (2-acylglycerophosphoethanolamine, n-C14:0) (LPLIPAL2E140), EC 3.1.1.5
   2-Acyl-sn-glycero-3-phosphoethanolamine (n-C14:0) + Water → sn-Glycero-3-phosphoethanolamine + proton + tetradecanoate (n-C14:0)  (cytosol)
   Genes: WUI_RS05235 or WUI_RS08140
   MetaNetX MNXR3312

145. Lysophospholipase L2 (2-acylglycerophosphoethanolamine, n-C14:1) (LPLIPAL2E141), EC 3.1.1.5
   2-Acyl-sn-glycero-3-phosphoethanolamine (n-C14:1) + Water → sn-Glycero-3-phosphoethanolamine + proton + tetradecenoate (n-C14:1)  (cytosol)
   Genes: WUI_RS05235 or WUI_RS08140
   MetaNetX MNXR94218

146. Lysophospholipase L2 (2-acylglycerophosphoethanolamine, n-C16:0) (LPLIPAL2E160), EC 3.1.1.5
   2-Acyl-sn-glycero-3-phosphoethanolamine (n-C16:0) + Water → sn-Glycero-3-phosphoethanolamine + proton + Hexadecanoate (n-C16:0)  (cytosol)
   Genes: WUI_RS08140 or WUI_RS05235
   MetaNetX MNXR69370

147. Lysophospholipase L2 (2-acylglycerophosphoethanolamine, n-C16:1) (LPLIPAL2E161), EC 3.1.1.5
   2-Acyl-sn-glycero-3-phosphoethanolamine (n-C16:1) + Water → sn-Glycero-3-phosphoethanolamine + proton + Hexadecenoate (n-C16:1)  (cytosol)
   Genes: WUI_RS08140 or WUI_RS05235
   MetaNetX MNXR94219

148. Lysophospholipase L2 (2-acylglycerophosphoethanolamine, n-C18:0) (LPLIPAL2E180), EC 3.1.1.5
   2-Acyl-sn-glycero-3-phosphoethanolamine (n-C18:0) + Water → sn-Glycero-3-phosphoethanolamine + proton + octadecanoate (n-C18:0)  (cytosol)
   Genes: WUI_RS05235 or WUI_RS08140
   MetaNetX MNXR69371

149. Lysophospholipase L2 (2-acylglycerophosphoethanolamine, n-C18:1) (LPLIPAL2E181), EC 3.1.1.5
   2-Acyl-sn-glycero-3-phosphoethanolamine (n-C18:1) + Water → sn-Glycero-3-phosphoethanolamine + proton + octadecenoate (n-C18:1)  (cytosol)
   Genes: WUI_RS08140 or WUI_RS05235
   MetaNetX MNXR94220

150. Lysophospholipase L2 (2-acylglycerophosphoglycerol, n-C12:0) (LPLIPAL2G120), EC 3.1.1.5
   2-Acyl-sn-glycero-3-phosphoglycerol (n-C12:0) + Water → laurate + Glycerophosphoglycerol + proton  (cytosol)
   Genes: WUI_RS08140 or WUI_RS05235
   MetaNetX MNXR94221

151. Lysophospholipase L2 (2-acylglycerophosphoglycerol, n-C14:0) (LPLIPAL2G140), EC 3.1.1.5
   2-Acyl-sn-glycero-3-phosphoglycerol (n-C14:0) + Water → Glycerophosphoglycerol + proton + tetradecanoate (n-C14:0)  (cytosol)
   Genes: WUI_RS05235 or WUI_RS08140
   MetaNetX MNXR94222

152. Lysophospholipase L2 (2-acylglycerophosphoglycerol, n-C14:1) (LPLIPAL2G141), EC 3.1.1.5
   2-Acyl-sn-glycero-3-phosphoglycerol (n-C14:1) + Water → Glycerophosphoglycerol + proton + tetradecenoate (n-C14:1)  (cytosol)
   Genes: WUI_RS08140 or WUI_RS05235
   MetaNetX MNXR94223

153. Lysophospholipase L2 (2-acylglycerophosphoglycerol, n-C16:0) (LPLIPAL2G160), EC 3.1.1.5
   2-Acyl-sn-glycero-3-phosphoglycerol (n-C16:0) + Water → Glycerophosphoglycerol + proton + Hexadecanoate (n-C16:0)  (cytosol)
   Genes: WUI_RS08140 or WUI_RS05235
   MetaNetX MNXR94224

154. Lysophospholipase L2 (2-acylglycerophosphoglycerol, n-C16:1) (LPLIPAL2G161), EC 3.1.1.5
   2-Acyl-sn-glycero-3-phosphoglycerol (n-C16:1) + Water → Glycerophosphoglycerol + proton + Hexadecenoate (n-C16:1)  (cytosol)
   Genes: WUI_RS05235 or WUI_RS08140
   MetaNetX MNXR94225

155. Lysophospholipase L2 (2-acylglycerophosphoglycerol, n-C18:0) (LPLIPAL2G180), EC 3.1.1.5
   2-Acyl-sn-glycero-3-phosphoglycerol (n-C18:0) + Water → Glycerophosphoglycerol + proton + octadecanoate (n-C18:0)  (cytosol)
   Genes: WUI_RS05235 or WUI_RS08140
   MetaNetX MNXR94226

156. Lysophospholipase L2 (2-acylglycerophosphoglycerol, n-C18:1) (LPLIPAL2G181), EC 3.1.1.5
   2-Acyl-sn-glycero-3-phosphoglycerol (n-C18:1) + Water → Glycerophosphoglycerol + proton + octadecenoate (n-C18:1)  (cytosol)
   Genes: WUI_RS08140 or WUI_RS05235
   MetaNetX MNXR94227